Cardiolipin Biosynthesis CL(i-16:0/i-16:0/i-20:0/i-20:0) (PW467839)

Organism: Homo sapiens
Category: Metabolic

Summary
Cardiolipin (CL) is an important component of the inner mitochondrial membrane where it constitutes about 20% of the total lipid composition. It is essential for the optimal function of numerous enzymes that are involved in mitochondrial energy metabolism (Wikipedia). Cardiolipin biosynthesis occurs mainly in the mitochondria, but there also exists an alternative synthesis route for CDP-diacylglycerol that takes place in the endoplasmic reticulum. This second route may supplement this pathway. All membrane-localized enzymes are coloured dark green in the image. First, dihydroxyacetone phosphate (or glycerone phosphate) from glycolysis is used by the cytosolic enzyme glycerol-3-phosphate dehydrogenase [NAD(+)] to synthesize sn-glycerol 3-phosphate. Second, the mitochondrial outer membrane enzyme glycerol-3-phosphate acyltransferase esterifies an acyl-group to the sn-1 position of sn-glycerol 3-phosphate to form 1-acyl-sn-glycerol 3-phosphate (lysophosphatidic acid or LPA). Third, the enzyme 1-acyl-sn-glycerol-3-phosphate acyltransferase converts LPA into phosphatidic acid (PA or 1,2-diacyl-sn-glycerol 3-phosphate) by esterifying an acyl-group to the sn-2 position of the glycerol backbone. PA is then transferred to the inner mitochondrial membrane to continue cardiolipin synthesis. Fourth, magnesium-dependent phosphatidate cytidylyltransferase catalyzes the conversion of PA into CDP-diacylglycerol. Fifth, CDP-diacylglycerol--glycerol-3-phosphate 3-phosphatidyltransferase synthesizes phosphatidylglycerophosphate (PGP). Sixth, phosphatidylglycerophosphatase and protein-tyrosine phosphatase dephosphorylates PGP to form phosphatidylglycerol (PG). Last, cardiolipin synthase catalyzes the synthesis of cardiolipin by transferring a phosphatidyl group from a second CDP-diacylglycerol to PG. It requires a divalent metal cation cofactor.

Proteins
Glycerol-3-phosphate dehydrogenase [NAD(+)], cytoplasmic (GPD1, P21695); 1-Acyl-sn-glycerol-3-phosphate acyltransferase epsilon (AGPAT5, Q9NUQ2); Phosphatidate cytidylyltransferase 2 (CDS2, O95674); CDP-diacylglycerol--glycerol-3-phosphate 3-phosphatidyltransferase, mitochondrial (PGS1, Q32NB8); Phosphatidylglycerophosphatase and protein-tyrosine phosphatase 1 (PTPMT1, Q8WUK0); Cardiolipin synthase (CRLS1, Q9UJA2); Glycerol-3-phosphate acyltransferase

Genes in the diagram
GPAM

Metabolites
CDP-DG(i-16:0/i-16:0); CDP-DG(i-20:0/i-20:0); Coenzyme A; Cytidine monophosphate; Cytidine triphosphate; Dihydroxyacetone phosphate; Glycerol 3-phosphate; Hydrogen Ion; Isohexadecanoyl-CoA; NAD; NADH; PG(16:0/16:0); Phosphate; Pyrophosphate; Water

Reactions among these elements
1. Dihydroxyacetone phosphate + NADH => Glycerol 3-phosphate + NAD; catalyst: Glycerol-3-phosphate dehydrogenase [NAD(+)], cytoplasmic (GPD1)

References
PMID 16678169, PMID 21173190, PMID 22409430, PMID 18238778